iZM4_478 (AaroncrowAries/eciZM547): Transport, Inner Membrane
Organism: Zymomonas mobilis subsp. mobilis ZM4 = ATCC 31821
28 reactions and 9 genes.
The model file names no subsystems; reactions are grouped by the subsystem or pathway that their identifiers have in BiGG, VMH, KEGG or MetaCyc, so a group may be only a fragment of its pathway.

reaction | equation | compartment | EC | gene rule | PMID
acetaldehyde reversible transport (periplasm) | Acetaldehyde [periplasm] <-> Acetaldehyde [cytoplasm] | several | - | none (spontaneous) | -
acetate reversible transport via proton symport (periplasm) | Acetate [periplasm] + H+ [periplasm] <-> Acetate [cytoplasm] + H+ [cytoplasm] | several | - | - | -
Na+/Acetate symport (periplasm) | Acetate [periplasm] + Sodium [periplasm] -> Acetate [cytoplasm] + Sodium [cytoplasm] | several | - | - | -
Acetoin transport | (S)-acetoin [cytoplasm] -> (S)-acetoin [periplasm] | several | - | - | -
adenine transport via proton symport (reversible) (periplasm) | Adenine [periplasm] + H+ [periplasm] <-> Adenine [cytoplasm] + H+ [cytoplasm] | several | - | ZMO0969 | -
L-arginine transport out via proton antiport (cytoplasm to periplasm) | L-Arginine [cytoplasm] + H+ [periplasm] -> L-Arginine [periplasm] + H+ [cytoplasm] | several | - | ZMO1973 | -
butanesulfonate transport via ABC system (periplasm) | ATP [cytoplasm] + butanesulfonate [periplasm] + H2O [cytoplasm] -> ADP [cytoplasm] + butanesulfonate [cytoplasm] + H+ [cytoplasm] + Phosphate [cytoplasm] | several | - | ZMO1261 and ZMO1262 and ZMO1263 | -
CO2 transporter via diffusion (periplasm) | CO2 [periplasm] <-> CO2 [cytoplasm] | several | - | none (spontaneous) | -
Cyanate transport via proton symport (periplasm) | Cyanate [periplasm] + H+ [periplasm] -> Cyanate [cytoplasm] + H+ [cytoplasm] | several | - | ZMO0052 | -
ethanesulfonate transport via ABC system (periplasm) | ATP [cytoplasm] + ethanesulfonate [periplasm] + H2O [cytoplasm] -> ADP [cytoplasm] + ethanesulfonate [cytoplasm] + H+ [cytoplasm] + Phosphate [cytoplasm] | several | - | ZMO1261 and ZMO1262 and ZMO1263 | -
ethanol reversible transport via diffusion (periplasm) | Ethanol [periplasm] <-> Ethanol [cytoplasm] | several | - | none (spontaneous) | -
formaldehyde transport via diffusion (periplasm) | Formaldehyde [periplasm] <-> Formaldehyde [cytoplasm] | several | - | none (spontaneous) | -
D-gluconate transport via proton symport, reversible (periplasm) | D-Gluconate [periplasm] + H+ [periplasm] <-> D-Gluconate [cytoplasm] + H+ [cytoplasm] | several | - | ZMO1756 | -
glycerol transport via channel (periplasm) | Glycerol [cytoplasm] <-> Glycerol [periplasm] | several | - | none (spontaneous) | -
H2O transport via diffusion (periplasm) | H2O [periplasm] <-> H2O [cytoplasm] | several | - | none (spontaneous) | -
h2s transport (periplasm) | Hydrogen sulfide [cytoplasm] -> Hydrogen sulfide [periplasm] | several | - | none (spontaneous) | -
hydrogen transport diffusion (periplasm) | H2 [periplasm] <-> H2 [cytoplasm] | several | - | none (spontaneous) | -
isethionate transport via ABC system (periplasm) | ATP [cytoplasm] + H2O [cytoplasm] + Isethionic acid [periplasm] -> ADP [cytoplasm] + H+ [cytoplasm] + Isethionic acid [cytoplasm] + Phosphate [cytoplasm] | several | - | ZMO1261 and ZMO1262 and ZMO1263 | -
L-alanyl-D-glutamate transport in via proton symport (periplasm) | L-alanine-D-glutamate [periplasm] + H+ [periplasm] -> L-alanine-D-glutamate [cytoplasm] + H+ [cytoplasm] | several | - | ZMO1001 | -
L-alanyl-L-glutamate transport in via proton symport (periplasm) | L-alanine-L-glutamate [periplasm] + H+ [periplasm] -> L-alanine-L-glutamate [cytoplasm] + H+ [cytoplasm] | several | - | ZMO1001 | -
L-lysine transport out via proton antiport (cytoplasm to periplasm) | H+ [periplasm] + L-Lysine [cytoplasm] -> H+ [cytoplasm] + L-Lysine [periplasm] | several | - | ZMO1973 | -
Methanol reversible transport via diffusion (periplasm) | Methanol [periplasm] <-> Methanol [cytoplasm] | several | - | none (spontaneous) | -
methanesulfonate transport via ABC system (periplasm) | ATP [cytoplasm] + H2O [cytoplasm] + methanesulfonate [periplasm] -> ADP [cytoplasm] + H+ [cytoplasm] + methanesulfonate [cytoplasm] + Phosphate [cytoplasm] | several | - | ZMO1261 and ZMO1262 and ZMO1263 | -
NMN permease (periplasm) | NMN [periplasm] -> NMN [cytoplasm] | several | - | ZMO1564 | -
(R)-Pantothenate transport | Sodium [periplasm] + (R)-Pantothenate [periplasm] -> Sodium [cytoplasm] + (R)-Pantothenate [cytoplasm] | several | - | - | -
succinate transport out via proton antiport (periplasm) | H+ [periplasm] + Succinate [cytoplasm] -> H+ [cytoplasm] + Succinate [periplasm] | several | - | - | -
sulfoacetate transport via ABC system (periplasm) | ATP [cytoplasm] + H2O [cytoplasm] + sulfoacetate [periplasm] -> ADP [cytoplasm] + H+ [cytoplasm] + Phosphate [cytoplasm] + sulfoacetate [cytoplasm] | several | - | ZMO1261 and ZMO1262 and ZMO1263 | -
Fumerate transport via diffusion (periplasm to cytosol) | Fumerate [periplasm] <-> Fumarate [cytoplasm] | several | - | - | -

Genes: ZMO0969, ZMO1973, ZMO1261, ZMO1262, ZMO1263, ZMO0052, ZMO1756, ZMO1001, ZMO1564